Valine, leucine and isoleucine biosynthesis - Hyphomicrobium denitrificans 1NES1
KEGG pathway hdt00290
Organism: Hyphomicrobium denitrificans 1NES1 (Prokaryotes > Bacteria > Alphaproteobacteria > Hyphomicrobium)
Derived from the reference map by orthology, which does not show that the pathway is active here.
Only part of this genome's gene assignments is listed here.
Class: Metabolism > Amino acid metabolism

[Valine/isoleucine biosynthesis, pyruvate => valine / 2-oxobutanoate => isoleucine (module M00019, complete in this genome)]
(1) Pyruvate => (S)-2-Acetolactate. (S)-2-Acetolactate + CO2 <=> 2 Pyruvate (R00226, EC 2.2.1.6). Catalysed by acetolactate synthase I/II/III large subunit: HYPDE_33398; acetolactate synthase I/III small subunit: HYPDE_33383.
(2) (S)-2-Acetolactate <=> 3-Hydroxy-3-methyl-2-oxobutanoic acid (R05071, EC 1.1.1.86). Catalysed by ketol-acid reductoisomerase: HYPDE_33373.
(3) 3-Hydroxy-3-methyl-2-oxobutanoic acid <=> (R)-2,3-Dihydroxy-3-methylbutanoate. (R)-2,3-Dihydroxy-3-methylbutanoate + NADP+ <=> 3-Hydroxy-3-methyl-2-oxobutanoic acid + NADPH + H+ (R04440, EC 1.1.1.86). Catalysed by ketol-acid reductoisomerase: HYPDE_33373.
Alternative to steps 2-3: (S)-2-Acetolactate => (R)-2,3-Dihydroxy-3-methylbutanoate. (R)-2,3-Dihydroxy-3-methylbutanoate + NADP+ <=> (S)-2-Acetolactate + NADPH + H+ (R04439, EC 1.1.1.86). Catalysed by ketol-acid reductoisomerase: HYPDE_33373.
(4) (R)-2,3-Dihydroxy-3-methylbutanoate => 3-Methyl-2-oxobutanoic acid. (R)-2,3-Dihydroxy-3-methylbutanoate <=> 3-Methyl-2-oxobutanoic acid + H2O (R04441, EC 4.2.1.9). Catalysed by dihydroxy-acid dehydratase: HYPDE_25908, HYPDE_29293.
(5) 3-Methyl-2-oxobutanoic acid => L-Valine. L-Valine + 2-Oxoglutarate <=> 3-Methyl-2-oxobutanoic acid + L-Glutamate (R01214, EC 2.6.1.42). Catalysed by branched-chain amino acid aminotransferase: HYPDE_36083.
(6) New starting compound: 2-Oxobutanoate => (S)-2-Aceto-2-hydroxybutanoate. Pyruvate + 2-Oxobutanoate <=> (S)-2-Aceto-2-hydroxybutanoate + CO2 (R08648, EC 2.2.1.6). Catalysed by acetolactate synthase I/II/III large subunit: HYPDE_33398; acetolactate synthase I/III small subunit: HYPDE_33383.
(7) (S)-2-Aceto-2-hydroxybutanoate <=> (R)-3-Hydroxy-3-methyl-2-oxopentanoate (R05069, EC 1.1.1.86). Catalysed by ketol-acid reductoisomerase: HYPDE_33373.
(8) (R)-3-Hydroxy-3-methyl-2-oxopentanoate <=> (R)-2,3-Dihydroxy-3-methylpentanoate. (R)-2,3-Dihydroxy-3-methylpentanoate + NADP+ <=> (R)-3-Hydroxy-3-methyl-2-oxopentanoate + NADPH + H+ (R05068, EC 1.1.1.86). Catalysed by ketol-acid reductoisomerase: HYPDE_33373.
(9) (R)-2,3-Dihydroxy-3-methylpentanoate => (S)-3-Methyl-2-oxopentanoic acid. (R)-2,3-Dihydroxy-3-methylpentanoate <=> (S)-3-Methyl-2-oxopentanoic acid + H2O (R05070, EC 4.2.1.9). Catalysed by dihydroxy-acid dehydratase: HYPDE_25908, HYPDE_29293.
(10) (S)-3-Methyl-2-oxopentanoic acid => L-Isoleucine. L-Isoleucine + 2-Oxoglutarate <=> (S)-3-Methyl-2-oxopentanoic acid + L-Glutamate (R02199, EC 2.6.1.42). Catalysed by branched-chain amino acid aminotransferase: HYPDE_36083.

[Leucine biosynthesis, 2-oxoisovalerate => 2-oxoisocaproate (module M00432, complete in this genome)]
(1) 3-Methyl-2-oxobutanoic acid + Acetyl-CoA => alpha-Isopropylmalate. alpha-Isopropylmalate + CoA <=> Acetyl-CoA + 3-Methyl-2-oxobutanoic acid + H2O (R01213, EC 2.3.3.13). Catalysed by 2-isopropylmalate synthase: HYPDE_31678, HYPDE_33348.
(2) alpha-Isopropylmalate <=> (2R,3S)-3-Isopropylmalate. alpha-Isopropylmalate <=> 2-Isopropylmaleate + H2O (R03968, EC 4.2.1.33). Catalysed by 3-isopropylmalate/(R)-2-methylmalate dehydratase large subunit: HYPDE_40213; 3-isopropylmalate/(R)-2-methylmalate dehydratase small subunit: HYPDE_40183. Then: (2R,3S)-3-Isopropylmalate <=> 2-Isopropylmaleate + H2O (R04001, EC 4.2.1.33). Catalysed by 3-isopropylmalate/(R)-2-methylmalate dehydratase large subunit: HYPDE_40213; 3-isopropylmalate/(R)-2-methylmalate dehydratase small subunit: HYPDE_40183.
(3) (2R,3S)-3-Isopropylmalate => 4-Methyl-2-oxopentanoate. (2R,3S)-3-Isopropylmalate + NAD+ <=> (2S)-2-Isopropyl-3-oxosuccinate + NADH + H+ (R04426, EC 1.1.1.85). Catalysed by 3-isopropylmalate dehydrogenase: HYPDE_39978. Then: 4-Methyl-2-oxopentanoate + CO2 <=> (2S)-2-Isopropyl-3-oxosuccinate (R01652). Non-enzymatic.

[Isoleucine biosynthesis, pyruvate => 2-oxobutanoate (module M00535, partly present)]
(1) Pyruvate => (R)-2-Methylmalate. Reaction R07399.
(2) (R)-2-Methylmalate => 2-Methylmaleate. (R)-2-Methylmalate <=> 2-Methylmaleate + H2O (R03896, EC 4.2.1.35). Catalysed by 3-isopropylmalate/(R)-2-methylmalate dehydratase large subunit: HYPDE_40213; 3-isopropylmalate/(R)-2-methylmalate dehydratase small subunit: HYPDE_40183.
(3) 2-Methylmaleate => D-erythro-3-Methylmalate. 2-Methylmaleate + H2O <=> D-erythro-3-Methylmalate (R03898, EC 4.2.1.35). Catalysed by 3-isopropylmalate/(R)-2-methylmalate dehydratase large subunit: HYPDE_40213; 3-isopropylmalate/(R)-2-methylmalate dehydratase small subunit: HYPDE_40183.
(4) D-erythro-3-Methylmalate => 2-Oxobutanoate. 2-Oxobutanoate + CO2 + NADH + H+ <=> D-erythro-3-Methylmalate + NAD+ (R00994, EC 1.1.1.85). Catalysed by 3-isopropylmalate dehydrogenase: HYPDE_39978.

[Further reactions]
L-Threonine => 2-Oxobutanoate. L-Threonine <=> 2-Oxobutanoate + Ammonia (R00996, EC 4.3.1.19). Catalysed by threonine dehydratase: HYPDE_31128.
L-Leucine <=> 4-Methyl-2-oxopentanoate. L-Leucine + 2-Oxoglutarate <=> 4-Methyl-2-oxopentanoate + L-Glutamate (R01090, EC 2.6.1.42). Catalysed by branched-chain amino acid aminotransferase: HYPDE_36083.

[Modules complete in this genome]
Valine/isoleucine biosynthesis, pyruvate => valine / 2-oxobutanoate => isoleucine (M00019)
Isoleucine biosynthesis, threonine => 2-oxobutanoate => isoleucine (M00570)
Leucine biosynthesis, 2-oxoisovalerate => 2-oxoisocaproate (M00432)
